Synthesis and degradation of ketone bodies in Sarcophilus harrisii
Subsystem of Path2Models BMID000000142759, a genome-scale metabolic model of Sarcophilus harrisii. It holds 5 reactions and 8 genes.
The model assigns no subsystems; reactions are grouped by the KEGG pathway of their KEGG reaction, so a group may be only a fragment of its pathway. Arrows are two-way because the pipeline did not curate directions.

1. (R)-3-Hydroxybutanoate:NAD+ oxidoreductase (MNXR943_i), EC 1.1.1.30
   (R)-3-hydroxybutanoate + NAD(+) <-> H(+) + NADH(2-) + acetoacetate  (intracellular)
   Genes: LOC100925960 or BDH2

2. (S)-3-hydroxy-3-methylglutaryl-CoA acetoacetate-lyase (acetyl-CoA-forming) (MNXR2984_i), EC 4.1.3.4
   acetoacetate + acetyl-CoA(4-) <-> (3S)-3-hydroxy-3-methylglutaryl-CoA(5-)  (intracellular)
   Genes: HMGCL

3. acetyl-CoA:acetoacetyl-CoA C-acetyltransferase (thioester-hydrolysing, carboxymethyl-forming) (MNXR2982_i), EC 2.3.3.10, 4.1.3.5
   H(+) + CoA + (3S)-3-hydroxy-3-methylglutaryl-CoA(5-) <-> acetoacetyl-CoA(4-) + H2O + acetyl-CoA(4-)  (intracellular)
   Genes: HMGCS2 or HMGCS1

4. Acetyl-CoA:acetyl-CoA C-acetyltransferase (MNXR341_i), EC 2.3.1.16, 2.3.1.9
   CoA + acetoacetyl-CoA(4-) <-> 2 acetyl-CoA(4-)  (intracellular)
   Genes: ACAT2 or ACAT1

5. succinyl-CoA:acetoacetate CoA-transferase (MNXR3946_i), EC 2.8.3.5
   acetoacetate + succinyl-CoA(5-) <-> acetoacetyl-CoA(4-) + succinate(2-)  (intracellular)
   Genes: OXCT1

Genes: ACAT2, ACAT1, HMGCS2, HMGCS1, HMGCL, LOC100925960, BDH2, OXCT1